KBase model GCF_001484605.1: Propanoate metabolism
Organism: Pseudarthrobacter sulfonivorans
10 reactions and 11 genes.
The model file names no subsystems; reactions are grouped by the subsystem or pathway that their identifiers have in BiGG, VMH, KEGG or MetaCyc, so a group may be only a fragment of its pathway.

1. 2-Methyl-3-oxopropanoate:NAD+ oxidoreductase (CoA-propanoylating), EC 1.2.1.27
   NAD + CoA + 3-Oxo-2-methylpropanoate ⇌ NADH + CO2 + Propionyl-CoA  (cytosol)
   Genes: AU252_RS07815

2. propanoyl-CoA:oxaloacetate C-propanoyltransferase (thioester-hydrolysing, 1-carboxyethyl-forming), EC 2.3.3.5, 4.1.3.31
   H2O + Oxaloacetate + Propionyl-CoA → CoA + H+ + 2-Methylcitrate  (cytosol)
   Genes: AU252_RS02765

3. 2-Hydroxybutane-1,2,3-tricarboxylate hydro-lyase, EC 4.2.1.79
   2-Methylcitrate ⇌ H2O + cis-2-Methylaconitate  (cytosol)
   Genes: AU252_RS02755

4. (2S,3R)-3-Hydroxybutane-1,2,3-tricarboxylate hydro-lyase, EC 4.2.1.99
   Methylisocitrate ⇌ H2O + cis-2-Methylaconitate  (cytosol)
   Genes: AU252_RS02190

5. propanoyl-CoA:phosphate propanoyltransferase, EC 2.3.1.-, 2.3.1.222, 2.3.1.8
   Phosphate + Propionyl-CoA ⇌ CoA + Propionyl phosphate  (cytosol)
   Genes: AU252_RS15080

6. ATP:propanoate phosphotransferase, EC 2.7.2.1, 2.7.2.15
   ATP + Propionate ⇌ ADP + Propionyl phosphate  (cytosol)
   Genes: AU252_RS15110 and AU252_RS12480

7. Propanoate:CoA ligase (ADP-forming), EC 6.2.1.13
   ATP + CoA + Propionate ⇌ ADP + Phosphate + Propionyl-CoA  (cytosol)
   Genes: AU252_RS07515 and AU252_RS07780 and AU252_RS14440

8. (2S,3R)-3-hydroxybutane-1,2,3-tricarboxylate pyruvate-lyase (succinate-forming), EC 4.1.3.30
   Methylisocitrate ⇌ Pyruvate + Succinate  (cytosol)
   Genes: AU252_RS02760

9. ATP:propanoate adenylyltransferase, EC 6.2.1.1, 6.2.1.17
   PPi + Propionyladenylate → ATP + Propionate  (cytosol)
   Genes: AU252_RS07515 and AU252_RS07780 and AU252_RS14440

10. Propionyladenylate:CoA propionyltransferase, EC 6.2.1.1, 6.2.1.17
   CoA + Propionyladenylate → AMP + H+ + Propionyl-CoA  (cytosol)
   Genes: AU252_RS07515 and AU252_RS07780 and AU252_RS14440

Genes: AU252_RS07815, AU252_RS02765, AU252_RS02760, AU252_RS15080, AU252_RS07515, AU252_RS07780, AU252_RS14440, AU252_RS02755, AU252_RS15110, AU252_RS12480, AU252_RS02190